Model Exported from COBRA Toolbox (maranasgroup/iPotri3463): Reactions with no subsystem (part 3 of 15)
Organism: an organism or community that the file does not name
2054 reactions and 3018 genes.

278. 4-hydroxy-tetrahydrodipicolinate reductase (EC-1.17.1.8)
   H + NADPH + (2S,4S)-4-hydroxy-2,3,4,5-tetrahydrodipicolinate -> H2O + NADP + (S)-2,3,4,5-tetrahydrodipicolinate  (unknownCompartment1)
   Genes: COBRAProtein2987 or COBRAProtein1593 or COBRAProtein2439 or COBRAProtein2861

279. homoserine dehydrogenase (EC-1.1.1.3)
   NADH + H + L-aspartate-semialdehyde -> NAD + L-homoserine  (unknownCompartment1)
   Genes: COBRAProtein1946 or COBRAProtein2525 or COBRAProtein986 or COBRAProtein3305

280. homoserine kinase (EC-2.7.1.39)
   ATP + L-homoserine -> H + ADP + O-phospho-L-homoserine  (unknownCompartment1)
   Genes: COBRAProtein993 or COBRAProtein1953

281. threonine synthase (EC-4.2.3.1)
   H2O + O-phospho-L-homoserine -> phosphate + L-threonine  (unknownCompartment1)
   Genes: COBRAProtein190 or COBRAProtein657

282. L-threonine deaminase (EC-4.3.1.19)
   L-threonine -> ammonium + 2-oxobutanoate  (unknownCompartment1)
   Genes: COBRAProtein1327

283. 2-aceto-2-hydroxy-butyrate synthase (EC-2.2.1.6)
   H + 2-oxobutanoate + pyruvate -> CO2 + (S)-2-aceto-2-hydroxybutanoate  (unknownCompartment1)
   Genes: COBRAProtein1590 or COBRAProtein1675 or COBRAProtein2830 or COBRAProtein2109 or COBRAProtein2412

284. ketol-acid reductoisomerase (NADP)
   H + NADPH + (S)-2-aceto-2-hydroxybutanoate -> NADP + (R)-2,3-dihydroxy-3-methylpentanoate  (unknownCompartment1)
   Genes: COBRAProtein2544 or COBRAProtein2622 or COBRAProtein3317 or COBRAProtein853 or COBRAProtein2219

285. 2,3-Dihydroxy-3-methylvalerate dehydratase (EC-4.2.1.9)
   (R)-2,3-dihydroxy-3-methylpentanoate -> H2O + (S)-3-methyl-2-oxopentanoate  (unknownCompartment1)
   Genes: COBRAProtein51 or COBRAProtein791 or COBRAProtein1340

286. threonine aldolase (EC-4.1.2.48,EC-4.1.2.5)
   L-threonine -> acetaldehyde + glycine  (unknownCompartment1)
   Genes: COBRAProtein2479 or COBRAProtein3250

287. aldehyde dehydrogenase (NADP)
   H2O + NADP + acetaldehyde -> 2 H + NADPH + acetate  (unknownCompartment1)
   Genes: COBRAProtein232

288. acetyl-CoA synthetase (AMP-forming) (EC-6.2.1.1)
   CoA + ATP + acetate -> acetyl-CoA + diphosphate + AMP  (unknownCompartment1)
   Genes: COBRAProtein2694 or COBRAProtein4 or COBRAProtein2790 or COBRAProtein1706 or COBRAProtein5 or COBRAProtein2071

289. acetyl-CoA carboxylase (EC-6.4.1.2)
   ATP + acetyl-CoA + hydrogencarbonate -> H + malonyl-CoA + ADP + phosphate  (unknownCompartment1)
   Genes: COBRAProtein3044 or COBRAProtein2561 or COBRAProtein3291 or COBRAProtein489 or COBRAProtein1148 or COBRAProtein2646 or COBRAProtein2954 or COBRAProtein166 or COBRAProtein3230 or COBRAProtein1303 or COBRAProtein1130 or COBRAProtein925 or COBRAProtein1289 or COBRAProtein683 or COBRAProtein1144 or COBRAProtein578

290. stearoyl-acp elongase/decarboxylase (EC-2.3.1)
   2 H + malonyl-CoA + a stearoyl-acp <-> CoA + 2 CO2 + 1-nonadecene + a holo-acyl-carrier protein  (unknownCompartment1)
   Genes: COBRAProtein820 or COBRAProtein819

291. 3-oxo-cis-vaccenoyl-acp synthase (EC-2.3.1.179)
   a palmitoleoyl-acp + a malonyl-acp <-> CO2 + a 3-oxo-cis-vacc-11-enoyl-acp + a holo-acyl-carrier protein  (unknownCompartment1)
   Genes: COBRAProtein1350 or COBRAProtein691 or COBRAProtein3161

292. a 3-oxo-cis-vacc-11-enoyl-acp transfer reaction
   a 3-oxo-cis-vacc-11-enoyl-acp (3_oxo_cis_vaccenoyl_acps_c[c][L]) <-> a 3-oxo-cis-vacc-11-enoyl-acp (3_oxo_cis_vaccenoyl_acps_p[p][L])  (unknownCompartment1)

293. a holo-acyl-carrier protein transfer reaction
   a holo-acyl-carrier protein (acp_c[c][L]) <-> a holo-acyl-carrier protein (acp_p[p][L])  (unknownCompartment1)

294. malonyl-CoA-ACP transacylase (EC-2.3.1.86,EC-2.3.1.85,EC-2.3.1.39)
   H + malonyl-CoA + a holo-acyl-carrier protein -> CoA + a malonyl-acp  (unknownCompartment1)
   Genes: COBRAProtein243 or COBRAProtein1862

295. a malonyl-acp transfer reaction
   a malonyl-acp (malonyl_acp_c[c][L]) <-> a malonyl-acp (malonyl_acp_p[p][L])  (unknownCompartment1)

296. 1-nonadecene transfer reaction
   1-nonadecene (cpd_14220_c[c][L]) <-> 1-nonadecene (cpd_14220_p[p][L])  (unknownCompartment1)

297. -
   2 NADH + 3 H + malonyl-CoA + stearoyl-CoA -> H2O + CoA + CO2 + 2 NAD + cpd 9965 p  (unknownCompartment1)
   Genes: COBRAProtein2858 or COBRAProtein1184 or COBRAProtein451 or COBRAProtein553 or COBRAProtein1722 or COBRAProtein2057 or COBRAProtein2012 or COBRAProtein2656 or COBRAProtein3236 or COBRAProtein2013

298. -
   icosanoyl-CoA <-> cpd 9965 p  (unknownCompartment1)

299. lipoate acetyltransferase (EC-2.3.1.12)
   acetyl-CoA + a pyruvate dehydrogenase E2 protein N6-dihydrolipoyl-L-lysine <-> CoA + a pyruvate dehydrogenase E2 protein N6-S-acetyldihydrolipoyl-L-lysine  (unknownCompartment1)
   Genes: COBRAProtein2540 or COBRAProtein667 or COBRAProtein189 or COBRAProtein1624 or COBRAProtein1720 or COBRAProtein2059 or COBRAProtein3313

300. citrate synthase (EC-2.3.3.16,EC-2.3.3.1)
   H2O + acetyl-CoA + oxaloacetate -> CoA + H + citrate  (unknownCompartment1)
   Genes: COBRAProtein2932 or COBRAProtein772 or COBRAProtein1820 or COBRAProtein209 or COBRAProtein2696

301. Aconitate hydratase (EC-4.2.1.3)
   citrate <-> D-threo-isocitrate  (unknownCompartment1)
   Genes: COBRAProtein616 or COBRAProtein615 or COBRAProtein2707 or COBRAProtein1113 or COBRAProtein2854 or COBRAProtein1520

302. isocitrate dehydrogenase (EC-1.1.1.42)
   NADP + D-threo-isocitrate -> 2-oxoglutarate + CO2 + NADPH  (unknownCompartment1)
   Genes: COBRAProtein873 or COBRAProtein311 or COBRAProtein2104 or COBRAProtein3436 or COBRAProtein1679 or COBRAProtein3380 or COBRAProtein3097 Closed in the default model.

303. isocitrate dehydrogenase (NADP)
   NADP + D-threo-isocitrate <-> H + NADPH + oxalosuccinate  (unknownCompartment1)
   Genes: COBRAProtein873 or COBRAProtein311 or COBRAProtein2104 or COBRAProtein3436 or COBRAProtein1679 or COBRAProtein3380 or COBRAProtein3097

304. beta-pyrazole-1-ylalanine synthase (EC-2.5.1.51)
   O-acetyl-L-serine + pyrazole <-> H + acetate + 3-(pyrazol-1-yl)-L-alanine  (unknownCompartment1)
   Genes: COBRAProtein1047 or COBRAProtein1048 or COBRAProtein1049 or COBRAProtein2468

305. 3-(pyrazol-1-yl)-L-alanine transfer reaction
   3-(pyrazol-1-yl)-L-alanine (cpd_670_c[c][L]) <-> 3-(pyrazol-1-yl)-L-alanine (cpd_670_p[p][L])  (unknownCompartment1)

306. acetaldehyde dehydrogenase (EC-1.2.1.3)
   H2O + NAD + acetaldehyde -> NADH + 2 H + acetate  (unknownCompartment1)
   Genes: COBRAProtein1072 or COBRAProtein1704 or COBRAProtein232 or COBRAProtein572 or COBRAProtein1157 or COBRAProtein2073 or COBRAProtein2394 or COBRAProtein162 or COBRAProtein2805 or COBRAProtein689 or COBRAProtein478 or COBRAProtein3181 or COBRAProtein3180 or COBRAProtein1490 or COBRAProtein361

307. cystathionine gamma-synthase (EC-2.5.1)
   O-phospho-L-homoserine + L-cysteine -> phosphate + L-cystathionine  (unknownCompartment1)
   Genes: COBRAProtein3039

308. -
   L-cystathionine -> H + 2-aminoprop-2-enoate + L-homocysteine  (unknownCompartment1)
   Genes: COBRAProtein2893 or COBRAProtein331 or COBRAProtein1253

309. -
   H2O + H + 2-aminoprop-2-enoate -> ammonium + pyruvate  (unknownCompartment1)

310. pyruvate:dihydrolipoyllysine-residue acetyltransferase-lipoyllysine 2-oxidoreductase (EC-1.2.4.1)
   H + pyruvate + a pyruvate dehydrogenase E2 protein N6-lipoyl-L-lysine -> CO2 + a pyruvate dehydrogenase E2 protein N6-S-acetyldihydrolipoyl-L-lysine  (unknownCompartment1)
   Genes: (COBRAProtein1984 and COBRAProtein1779) or COBRAProtein3029 or COBRAProtein61 or COBRAProtein555 or COBRAProtein781 or COBRAProtein932

311. 1-deoxyxylulose-5-phosphate synthase (EC-2.2.1.7)
   H + pyruvate + D-glyceraldehyde 3-phosphate -> CO2 + 1-deoxy-D-xylulose 5-phosphate  (unknownCompartment1)
   Genes: COBRAProtein1380 or COBRAProtein3139 or COBRAProtein1516 or COBRAProtein1016 or COBRAProtein1967 or COBRAProtein1448 or COBRAProtein1386 or COBRAProtein3135 or COBRAProtein1785

312. 1-deoxy-D-xylulose 5-phosphate reductoisomerase (EC-1.1.1.267)
   H + NADPH + 1-deoxy-D-xylulose 5-phosphate -> NADP + 2-C-methyl-D-erythritol 4-phosphate  (unknownCompartment1)
   Genes: COBRAProtein1386 or COBRAProtein2808 or COBRAProtein2395 or COBRAProtein1380

313. argininosuccinate synthase (EC-6.3.4.5)
   ATP + L-aspartate + L-citrulline -> H + diphosphate + AMP + L-arginino-succinate  (unknownCompartment1)
   Genes: COBRAProtein2165 or COBRAProtein1617

314. argininosuccinate lyase (EC-4.3.2.1)
   L-arginino-succinate -> fumarate + L-arginine  (unknownCompartment1)
   Genes: COBRAProtein498

315. L-arginine transfer reaction
   L-arginine (arg_c[c][L]) <-> L-arginine (arg_p[p][L])  (unknownCompartment1)

316. fumarase C (EC-4.2.1.2)
   H2O + fumarate -> (S)-malate  (unknownCompartment1)
   Genes: COBRAProtein583

317. malate dehydrogenase (NADP)
   NADP + (S)-malate <-> H + NADPH + oxaloacetate  (unknownCompartment1)
   Genes: COBRAProtein181 or COBRAProtein3186 or COBRAProtein81 or COBRAProtein671 or COBRAProtein3148 or COBRAProtein2156 or COBRAProtein3366 or COBRAProtein1627 or COBRAProtein1439

318. malate dehydrogenase, NAD-requiring (EC-1.1.1.38,EC-1.1.1.39)
   NAD + (S)-malate -> CO2 + NADH + pyruvate  (unknownCompartment1)
   Genes: COBRAProtein525 or COBRAProtein2642 or COBRAProtein2617 or COBRAProtein3053 or COBRAProtein2001 or COBRAProtein167 or COBRAProtein542

319. prephenate transfer reaction
   prephenate (prephenate_c[c][L]) <-> prephenate (prephenate_p[p][L])  (unknownCompartment1)

320. prephenate dehydratase (EC-4.2.1.51)
   H + prephenate -> H2O + CO2 + keto-phenylpyruvate  (unknownCompartment1)
   Genes: COBRAProtein2186 or COBRAProtein838 or COBRAProtein1783

321. glutamate 5-kinase (EC-2.7.2.11)
   ATP + L-glutamate -> ADP + gamma-L-glutamyl 5-phosphate  (unknownCompartment1)
   Genes: COBRAProtein1660 or COBRAProtein2125

322. glutamate-5-semialdehyde dehydrogenase (EC-1.2.1.41)
   H + NADPH + gamma-L-glutamyl 5-phosphate -> NADP + L-glutamate-5-semialdehyde + phosphate  (unknownCompartment1)
   Genes: COBRAProtein1660 or COBRAProtein2125

323. 1-pyrroline-5-carboxylate dehydrogenase
   H2O + H + (S)-1-pyrroline-5-carboxylate <-> L-glutamate-5-semialdehyde  (unknownCompartment1)

324. acetylornithine acetyltransferase (EC-2.3.1.35)
   L-glutamate + N-acetyl-L-ornithine -> L-ornithine + N-acetyl-L-glutamate  (unknownCompartment1)
   Genes: COBRAProtein2424 or COBRAProtein2840

325. acetylglutamate kinase (EC-2.7.2.8)
   ATP + N-acetyl-L-glutamate -> ADP + N-acetylglutamyl-phosphate  (unknownCompartment1)
   Genes: COBRAProtein1470 or COBRAProtein3104

326. N-acetylglutamylphosphate reductase (EC-1.2.1.38)
   H + NADPH + N-acetylglutamyl-phosphate -> NADP + phosphate + N-acetyl-L-glutamate 5-semialdehyde  (unknownCompartment1)
   Genes: COBRAProtein949

327. ornithine carbamoyltransferase (EC-2.1.3.3)
   carbamoyl phosphate + L-ornithine <-> H + phosphate + L-citrulline  (unknownCompartment1)
   Genes: COBRAProtein445 or COBRAProtein1191

328. glutamate—tRNA ligase
   ATP + L-glutamate + a tRNAglu <-> diphosphate + AMP + an L-glutamyl-tRNAGlu  (unknownCompartment1)
   Genes: COBRAProtein1013 or COBRAProtein1954 or COBRAProtein2443 or COBRAProtein565

329. glutamyl-tRNA reductase (EC-1.2.1.70)
   H + NADPH + an L-glutamyl-tRNAGlu -> NADP + a tRNAglu + (S)-4-amino-5-oxopentanoate  (unknownCompartment1)
   Genes: COBRAProtein1867 or COBRAProtein250 or COBRAProtein503

330. glutamate-1-semialdehyde aminotransferase (EC-5.4.3.8)
   (S)-4-amino-5-oxopentanoate -> 5-aminolevulinate  (unknownCompartment1)
   Genes: COBRAProtein2415 or COBRAProtein2833

331. porphobilinogen synthase (EC-4.2.1.24)
   2 5-aminolevulinate -> 2 H2O + H + porphobilinogen  (unknownCompartment1)
   Genes: COBRAProtein480

332. hydroxymethylbilane synthase (EC-2.5.1.61)
   H2O + 4 porphobilinogen -> 4 ammonium + preuroporphyrinogen  (unknownCompartment1)
   Genes: COBRAProtein1099 or COBRAProtein1525

333. uroporphyrinogen III synthase (EC-4.2.1.75)
   preuroporphyrinogen -> H2O + uroporphyrinogen-III  (unknownCompartment1)
   Genes: COBRAProtein2608

334. uroporphyrinogen decarboxylase (EC-4.1.1.37)
   4 H + uroporphyrinogen-III -> 4 CO2 + coproporphyrinogen III  (unknownCompartment1)
   Genes: COBRAProtein341 or COBRAProtein3284 or COBRAProtein2511 or COBRAProtein2514 or COBRAProtein2250 or COBRAProtein3387

335. coproporphyrinogen III transfer reaction
   coproporphyrinogen III (coproporphyrinogen_iii_m[m][L]) <-> coproporphyrinogen III (coproporphyrinogen_iii_p[p][L])  (unknownCompartment1)

336. preuroporphyrinogen transfer reaction
   preuroporphyrinogen (hydroxymethylbilane_c[c][L]) <-> preuroporphyrinogen (hydroxymethylbilane_p[p][L])  (unknownCompartment1)

337. phosphoserine phosphatase (EC-3.1.3.3)
   H2O + 3-phospho-L-serine -> phosphate + L-serine  (unknownCompartment1)

338. serine decarboxylase (EC-4.1.1)
   H + L-serine -> CO2 + ethanolamine  (unknownCompartment1)
   Genes: COBRAProtein470 or COBRAProtein1164

339. ethanolamine kinase (EC-2.7.1.82)
   ATP + ethanolamine -> H + ADP + O-phosphoethanolamine  (unknownCompartment1)
   Genes: COBRAProtein805 or COBRAProtein1328 or COBRAProtein466 or COBRAProtein1168 or COBRAProtein29

340. carbamoyl phosphate synthetase (EC-6.3.5.5)
   H2O + 2 ATP + hydrogencarbonate + L-glutamine -> 2 H + 2 ADP + L-glutamate + phosphate + carbamoyl phosphate  (unknownCompartment1)
   Genes: COBRAProtein2413 or COBRAProtein148 or COBRAProtein1975 or COBRAProtein1799 or COBRAProtein707

341. 1-18:3-2-16:0-monogalactosyldiacylglycerol desaturase (EC-1.14.19.42)
   oxygen + 2 a reduced ferredoxin iron-sulfur cluster + 1-18:3-2-16:0-monogalactosyldiacylglycerol -> 2 H2O + 2 H + 2 an oxidized ferredoxin iron-sulfur cluster + 1-18:3-2-16:1-monogalactosyldiacylglycerol  (unknownCompartment1)
   Genes: COBRAProtein2281 or COBRAProtein2282 or COBRAProtein2280

342. 1-18:1-2-16:2-monogalactosyldiacylglycerol desaturase (EC-1.14.19.35)
   oxygen + 2 a reduced ferredoxin iron-sulfur cluster + 1-18:1-2-16:2-monogalactosyldiacylglycerol -> 2 H2O + 2 H + 1-18:1-2-16:3-monogalactosyldiacylglycerol + 2 an oxidized ferredoxin iron-sulfur cluster  (unknownCompartment1)
   Genes: COBRAProtein1668 or COBRAProtein224 or COBRAProtein2118

343. acyl-lipid (n3)-(Z)-desaturase (ferredoxin)
   oxygen + 2 a reduced ferredoxin iron-sulfur cluster + 1-18:2-2-16:1-monogalactosyldiacylglycerol -> 2 H2O + 2 H + 2 an oxidized ferredoxin iron-sulfur cluster + 1-18:2-2-16:2-monogalactosyldiacylglycerol  (unknownCompartment1)
   Genes: COBRAProtein3208 or COBRAProtein1395

344. 1-18:2-2-16:2-monogalactosyldiacylglycerol desaturase (EC-1.14.19.35)
   oxygen + 2 a reduced ferredoxin iron-sulfur cluster + 1-18:2-2-16:2-monogalactosyldiacylglycerol -> 2 H2O + 2 H + 1-18:2-2-16:3-monogalactosyldiacylglycerol + 2 an oxidized ferredoxin iron-sulfur cluster  (unknownCompartment1)
   Genes: COBRAProtein1668 or COBRAProtein2118 or COBRAProtein224

345. 1-18:2-2-16:2-monogalactosyldiacylglycerol desaturase (EC-1.14.19.35)
   oxygen + 2 a reduced ferredoxin iron-sulfur cluster + 1-18:2-2-16:2-monogalactosyldiacylglycerol -> 2 H2O + 2 H + 2 an oxidized ferredoxin iron-sulfur cluster + 1-18:3-2-16:2-monogalactosyldiacylglycerol  (unknownCompartment1)
   Genes: COBRAProtein1668 or COBRAProtein224 or COBRAProtein2118

346. 1-18:3-2-16:2-monogalactosyldiacylglycerol desaturase (EC-1.14.19.35)
   oxygen + 2 a reduced ferredoxin iron-sulfur cluster + 1-18:3-2-16:2-monogalactosyldiacylglycerol -> 2 H2O + 2 H + 1-18:3-2-16:3-monogalactosyldiacylglycerol + 2 an oxidized ferredoxin iron-sulfur cluster  (unknownCompartment1)
   Genes: COBRAProtein1668 or COBRAProtein2118 or COBRAProtein224

347. 1-18:1-2-16:0-phosphatidylglycerol desaturase (EC-1.14.19.43)
   oxygen + 2 a reduced ferredoxin iron-sulfur cluster + 1-oleoyl-2-palmitoyl-phosphatidylglycerol -> 2 H2O + 2 H + 2 an oxidized ferredoxin iron-sulfur cluster + 1-oleoyl-2-(3E)-hexadecenoyl-phosphatidylglycerol  (unknownCompartment1)
   Genes: COBRAProtein370 or COBRAProtein2270

348. acyl-lipid (n3)-(Z)-desaturase (ferredoxin)
   oxygen + 2 a reduced ferredoxin iron-sulfur cluster + 1-oleoyl-2-(3E)-hexadecenoyl-phosphatidylglycerol -> 2 H2O + 2 H + 2 an oxidized ferredoxin iron-sulfur cluster + 1-linoleoyl-2-(3E)-hexadecenoyl-phosphatidylglycerol  (unknownCompartment1)
   Genes: COBRAProtein3208 or COBRAProtein1395

349. 1-18:2-2-trans-16:1-phosphatidylglycerol desaturase (EC-1.14.19.35)
   oxygen + 2 a reduced ferredoxin iron-sulfur cluster + 1-linoleoyl-2-(3E)-hexadecenoyl-phosphatidylglycerol -> 2 H2O + 2 H + 2 an oxidized ferredoxin iron-sulfur cluster + 1-alpha-linolenoyl-2-(3E)-hexadecenoyl-phosphatidylglycerol  (unknownCompartment1)
   Genes: COBRAProtein1668 or COBRAProtein2118 or COBRAProtein224

350. 1-alpha-linolenoyl-2-(3E)-hexadecenoyl-phosphatidylglycerol transfer reaction
   1-alpha-linolenoyl-2-(3E)-hexadecenoyl-phosphatidylglycerol (cpd_2186_c[c][L]) <-> 1-alpha-linolenoyl-2-(3E)-hexadecenoyl-phosphatidylglycerol (cpd_2186_p[p][L])  (unknownCompartment1)

351. 1-16:0-2-18:2-digalactosyldiacylglycerol desaturase (EC-1.14.19.35)
   oxygen + 2 a reduced ferredoxin iron-sulfur cluster + 1-16:0-2-18:2-digalactosyldiacylglycerol -> 2 H2O + 2 H + 2 an oxidized ferredoxin iron-sulfur cluster + 1-16:0-2-18:3-digalactosyldiacylglycerol  (unknownCompartment1)
   Genes: COBRAProtein1668 or COBRAProtein224 or COBRAProtein2118

352. 1-18:2-2-18:2-monogalactosyldiacylglycerol desaturase (EC-1.14.19.35)
   oxygen + 1-18:2-2-18:2-monogalactosyldiacylglycerol + 2 a reduced ferredoxin iron-sulfur cluster -> 2 H2O + 2 H + 2 an oxidized ferredoxin iron-sulfur cluster + 1-18:2-2-18:3-monogalactosyldiacylglycerol  (unknownCompartment1)
   Genes: COBRAProtein1668 or COBRAProtein224 or COBRAProtein2118

353. 1-18:2-2-18:3-monogalactosyldiacylglycerol desaturase (EC-1.14.19.35)
   oxygen + 2 a reduced ferredoxin iron-sulfur cluster + 1-18:2-2-18:3-monogalactosyldiacylglycerol -> 2 H2O + 2 H + 2 an oxidized ferredoxin iron-sulfur cluster + 1-18:3-2-18:3-monogalactosyldiacylglycerol  (unknownCompartment1)
   Genes: COBRAProtein1668 or COBRAProtein224 or COBRAProtein2118

354. 1-18:2-2-18:2-digalactosyldiacylglycerol desaturas (EC-1.14.19.35)
   oxygen + 2 a reduced ferredoxin iron-sulfur cluster + 1-18:2-2-18:2-digalactosyldiacylglycerol -> 2 H2O + 2 H + 2 an oxidized ferredoxin iron-sulfur cluster + 1-18:2-2-18:3-digalactosyldiacylglycerol  (unknownCompartment1)
   Genes: COBRAProtein1668 or COBRAProtein224 or COBRAProtein2118

355. 1-18:2-2-18:3-digalactosyldiacylglycerol desaturase (EC-1.14.19.35)
   oxygen + 2 a reduced ferredoxin iron-sulfur cluster + 1-18:2-2-18:3-digalactosyldiacylglycerol -> 2 H2O + 2 H + 2 an oxidized ferredoxin iron-sulfur cluster + 1-18:3-2-18:3-digalactosyldiacylglycerol  (unknownCompartment1)
   Genes: COBRAProtein1668 or COBRAProtein224 or COBRAProtein2118

356. acyl-lipid (n3)-(Z)-desaturase (ferredoxin)
   oxygen + 2 a reduced ferredoxin iron-sulfur cluster + 1-18:1-2-16:1-monogalactosyldiacylglycerol -> 2 H2O + 2 H + 2 an oxidized ferredoxin iron-sulfur cluster + 1-18:2-2-16:1-monogalactosyldiacylglycerol  (unknownCompartment1)
   Genes: COBRAProtein3208 or COBRAProtein1395

357. 1-18:2-2-18:2-digalactosyldiacylglycerol desaturase (EC-1.14.19.35)
   oxygen + 2 a reduced ferredoxin iron-sulfur cluster + 1-18:2-2-18:2-digalactosyldiacylglycerol -> 2 H2O + 2 H + 2 an oxidized ferredoxin iron-sulfur cluster + 1-18:3-2-18:2-digalactosyldiacylglycerol  (unknownCompartment1)
   Genes: COBRAProtein1668 or COBRAProtein224 or COBRAProtein2118

358. acyl-lipid (n3)-(Z)-desaturase (ferredoxin)
   oxygen + 2 a reduced ferredoxin iron-sulfur cluster + 1-18:1-2-16:0-digalactosyldiacylglycerol -> 2 H2O + 2 H + 2 an oxidized ferredoxin iron-sulfur cluster + 1-18:2-2-16:0-digalactosyldiacylglycerol  (unknownCompartment1)
   Genes: COBRAProtein3208 or COBRAProtein1395

359. 1-18:2-2-16:0-monogalactosyldiacylglycerol desaturase (EC-1.14.19.35)
   oxygen + 2 a reduced ferredoxin iron-sulfur cluster + 1-18:2-2-16:0-monogalactosyldiacylglycerol -> 2 H2O + 2 H + 2 an oxidized ferredoxin iron-sulfur cluster + 1-18:3-2-16:0-monogalactosyldiacylglycerol  (unknownCompartment1)
   Genes: COBRAProtein1668 or COBRAProtein224 or COBRAProtein2118

360. acyl-lipid (n3)-(Z)-desaturase (ferredoxin)
   oxygen + 2 a reduced ferredoxin iron-sulfur cluster + 1-18:1-2-16:0-monogalactosyldiacylglycerol -> 2 H2O + 2 H + 2 an oxidized ferredoxin iron-sulfur cluster + 1-18:2-2-16:0-monogalactosyldiacylglycerol  (unknownCompartment1)
   Genes: COBRAProtein3208 or COBRAProtein1395

361. 1-18:1-2-16:0-monogalactosyldiacylglycerol desaturase (EC-1.14.19.42)
   oxygen + 2 a reduced ferredoxin iron-sulfur cluster + 1-18:1-2-16:0-monogalactosyldiacylglycerol -> 2 H2O + 2 H + 2 an oxidized ferredoxin iron-sulfur cluster + 1-18:1-2-16:1-monogalactosyldiacylglycerol  (unknownCompartment1)
   Genes: COBRAProtein2281 or COBRAProtein2282 or COBRAProtein2280

362. acyl-lipid (n3)-(Z)-desaturase (ferredoxin)
   oxygen + 2 a reduced ferredoxin iron-sulfur cluster + 1-18:1-2-16:1-monogalactosyldiacylglycerol -> 2 H2O + 2 H + 2 an oxidized ferredoxin iron-sulfur cluster + 1-18:1-2-16:2-monogalactosyldiacylglycerol  (unknownCompartment1)
   Genes: COBRAProtein3208 or COBRAProtein1395

363. hydrogen sulfide:ferredoxin oxidoreductase (EC-1.8.7.1)
   sulfite + 6 a reduced ferredoxin iron-sulfur cluster -> 3 H2O + 4 H + 6 an oxidized ferredoxin iron-sulfur cluster + hydrogen sulfide  (unknownCompartment1)
   Genes: COBRAProtein1842 or COBRAProtein231

364. O-acetylserine sulfhydrylase (EC-2.5.1.47)
   O-acetyl-L-serine + hydrogen sulfide -> H + acetate + L-cysteine  (unknownCompartment1)
   Genes: COBRAProtein1046 or COBRAProtein1049 or COBRAProtein1047 or COBRAProtein1048 or COBRAProtein2467 or COBRAProtein2468 or COBRAProtein3438 or COBRAProtein2466 or COBRAProtein1754 or COBRAProtein1045 or COBRAProtein3437 or COBRAProtein3277 or COBRAProtein2549

365. hydrogen sulfide transfer reaction
   hydrogen sulfide (hs_c[c][L]) <-> hydrogen sulfide (hs_p[p][L])  (unknownCompartment1)

366. 1-18:2-2-18:2-monogalactosyldiacylglycerol desaturase (EC-1.14.19.35)
   oxygen + 1-18:2-2-18:2-monogalactosyldiacylglycerol + 2 a reduced ferredoxin iron-sulfur cluster -> 2 H2O + 2 H + 2 an oxidized ferredoxin iron-sulfur cluster + 1-18:3-2-18:2-monogalactosyldiacylglycerol  (unknownCompartment1)
   Genes: COBRAProtein1668 or COBRAProtein224 or COBRAProtein2118

367. zeaxanthin epoxidase
   oxygen + 2 a reduced ferredoxin iron-sulfur cluster + zeaxanthin -> H2O + 2 H + 2 an oxidized ferredoxin iron-sulfur cluster + antheraxanthin  (unknownCompartment1)
   Genes: COBRAProtein1509 or COBRAProtein3210 or COBRAProtein206 or COBRAProtein1942 or COBRAProtein982 or COBRAProtein368 or COBRAProtein1124

368. violaxanthin de-epoxidase
   H + L-ascorbate + antheraxanthin -> H2O + L-dehydro-ascorbate + zeaxanthin  (unknownCompartment1)
   Genes: COBRAProtein3260 or COBRAProtein1092 Closed in the default model.

369. Violaxanthin de-epoxidase (EC-1.23.5.1)
   2 H + violaxanthin + 2 L-ascorbate <-> 2 H2O + 2 L-dehydro-ascorbate + zeaxanthin  (unknownCompartment1)
   Genes: COBRAProtein3260 or COBRAProtein2486 or COBRAProtein1092

370. L-ascorbate peroxidase
   2 monodehydroascorbate radical <-> H + L-ascorbate + L-dehydro-ascorbate  (unknownCompartment1)

371. ascorbate oxidase (EC-1.10.3.3)
   oxygen + 4 H + 4 L-ascorbate -> 2 H2O + 4 monodehydroascorbate radical  (unknownCompartment1)
   Genes: COBRAProtein1629 or COBRAProtein733 or COBRAProtein836 or COBRAProtein1208 or COBRAProtein2709 or COBRAProtein1506 or COBRAProtein115 or COBRAProtein436 or COBRAProtein1628 or COBRAProtein1 or COBRAProtein2 or COBRAProtein1947 or COBRAProtein393 or COBRAProtein2277 or COBRAProtein2432 or COBRAProtein1507 or COBRAProtein828 or COBRAProtein2726 or COBRAProtein430 or COBRAProtein202 or COBRAProtein829 or COBRAProtein2850 or COBRAProtein1546 or COBRAProtein2100 or COBRAProtein3395 or COBRAProtein1085 or COBRAProtein3394 or COBRAProtein3393

372. NADH-monodehydroascorbate reductase (EC-1.6.5.4)
   NADH + 2 monodehydroascorbate radical -> NAD + H + 2 L-ascorbate  (unknownCompartment1)
   Genes: COBRAProtein1197 or COBRAProtein1781 or COBRAProtein442 or COBRAProtein1492 or COBRAProtein99 or COBRAProtein3292 or COBRAProtein363 or COBRAProtein1321 or COBRAProtein2498 or COBRAProtein3348 or COBRAProtein2980 or COBRAProtein3264 or COBRAProtein309 or COBRAProtein3030 or COBRAProtein1334 or COBRAProtein2199 or COBRAProtein1317 or COBRAProtein843 or COBRAProtein1204 or COBRAProtein3297 Closed in the default model.

373. L-ascorbate peroxidase (EC-1.11.1.11)
   H + hydrogen peroxide + L-ascorbate -> 2 H2O + L-dehydro-ascorbate  (unknownCompartment1)
   Genes: COBRAProtein1923 or COBRAProtein1456 or COBRAProtein1115 or COBRAProtein1296 or COBRAProtein1156 or COBRAProtein1343 or COBRAProtein1138 or COBRAProtein2929 or COBRAProtein1813 or COBRAProtein971 or COBRAProtein479

374. dehydroascorbate reductase (EC-1.8.5.1)
   2 glutathione + L-dehydro-ascorbate -> H + glutathione disulfide + L-ascorbate  (unknownCompartment1)
   Genes: COBRAProtein3073 or COBRAProtein890 or COBRAProtein1649 or COBRAProtein682 or COBRAProtein2962 or COBRAProtein3348 or COBRAProtein2137 or COBRAProtein1429

375. L-ascorbate peroxidase peroxidase
   2 H + hydrogen peroxide + 2 L-ascorbate -> 2 H2O + 2 monodehydroascorbate radical  (unknownCompartment1)
   Genes: COBRAProtein1923 or COBRAProtein1456 or COBRAProtein1296 or COBRAProtein971 or COBRAProtein1156 or COBRAProtein1343 or COBRAProtein1138 or COBRAProtein2929 or COBRAProtein1813 or COBRAProtein1115 or COBRAProtein479

376. violaxanthin de-epoxidase de-epoxidase
   H + violaxanthin + L-ascorbate -> H2O + L-dehydro-ascorbate + antheraxanthin  (unknownCompartment1)
   Genes: COBRAProtein3260 or COBRAProtein1092 or COBRAProtein2486 Closed in the default model.

377. glutathione reductase (EC-1.8.1.7)
   H + NADPH + glutathione disulfide -> NADP + 2 glutathione  (unknownCompartment1)
   Genes: COBRAProtein2688 or COBRAProtein48 or COBRAProtein793 or COBRAProtein593 or COBRAProtein2780

378. adenylyl-sulfate reductase (glutathione) (EC-1.8.4.9)
   2 glutathione + adenosine 5-phosphosulfate -> 2 H + sulfite + AMP + glutathione disulfide  (unknownCompartment1)
   Genes: COBRAProtein613 or COBRAProtein3417 or COBRAProtein837

379. sulfite oxidase (EC-1.8.3.1)
   H2O + oxygen + sulfite -> hydrogen peroxide + sulfate  (unknownCompartment1)
   Genes: COBRAProtein293

380. sulfate adenylyltransferase (EC-2.7.7.4)
   H + ATP + sulfate -> diphosphate + adenosine 5-phosphosulfate  (unknownCompartment1)
   Genes: COBRAProtein2015 or COBRAProtein1200 or COBRAProtein439 or COBRAProtein1760

381. adenosine 5-phosphosulfate transfer reaction
   adenosine 5-phosphosulfate (aps_c[c][L]) <-> adenosine 5-phosphosulfate (aps_p[p][L])  (unknownCompartment1)

382. adenylylsulfate sulfohydrolase (EC-3.6.2.1)
   H2O + adenosine 5-phosphosulfate -> 2 H + AMP + sulfate  (unknownCompartment1)
   Genes: COBRAProtein2966 or COBRAProtein2581 or COBRAProtein2884 or COBRAProtein628 or COBRAProtein2847 or COBRAProtein3330

383. Sulfate-transporting ATPase (EC-3.6.3.25)
   H2O + ATP + sulfate -> H + ADP + phosphate + sulfate  (unknownCompartment1)
   Genes: COBRAProtein3311 or COBRAProtein799 or COBRAProtein2239 or COBRAProtein2153 or COBRAProtein794 or COBRAProtein2794 or COBRAProtein1263 or COBRAProtein2766 or COBRAProtein3367 or COBRAProtein669 or COBRAProtein2692 or COBRAProtein2446 or COBRAProtein3103 or COBRAProtein1695 or COBRAProtein2047 or COBRAProtein169 or COBRAProtein2383 or COBRAProtein180 or COBRAProtein3452 or COBRAProtein3237 or COBRAProtein1063 or COBRAProtein600 or COBRAProtein2907 or COBRAProtein2253 or COBRAProtein2537 or COBRAProtein1000 or COBRAProtein771 or COBRAProtein784

384. adenylylsulfate:phosophate adenylyltransferase (EC-2.7.7.5)
   H + ADP + sulfate <-> phosphate + adenosine 5-phosphosulfate  (unknownCompartment1)
   Genes: COBRAProtein701

385. adenosine 5-phosphosulfate transfer reaction
   adenosine 5-phosphosulfate (aps_c[c][L]) <-> adenosine 5-phosphosulfate (aps_m[m][L])  (unknownCompartment1)

386. adenylylsulfate:phosophate adenylyltransferase (EC-2.7.7.5)
   H + ADP + sulfate <-> phosphate + adenosine 5-phosphosulfate  (unknownCompartment1)
   Genes: COBRAProtein701

387. adenylylsulfate sulfohydrolase (EC-3.6.2.1)
   H2O + adenosine 5-phosphosulfate -> 2 H + AMP + sulfate  (unknownCompartment1)
   Genes: COBRAProtein2966 or COBRAProtein2581 or COBRAProtein2884 or COBRAProtein628 or COBRAProtein2847 or COBRAProtein3330

388. sulfate adenylyltransferase (EC-2.7.7.4)
   H + ATP + sulfate -> diphosphate + adenosine 5-phosphosulfate  (unknownCompartment1)
   Genes: COBRAProtein2015 or COBRAProtein1200 or COBRAProtein439 or COBRAProtein1760

389. phosphoadenylyl-sulfate reductase (EC-1.8.4.10)
   2 H + AMP + an oxidized thioredoxin + sulfite <-> a reduced thioredoxin + adenosine 5-phosphosulfate  (unknownCompartment1)
   Genes: COBRAProtein3417 or COBRAProtein837

390. ribonucleoside-diphosphate reductase
   UDP + a reduced thioredoxin -> H2O + dUDP + an oxidized thioredoxin  (unknownCompartment1)
   Genes: COBRAProtein1789 or COBRAProtein291 or COBRAProtein1093 or COBRAProtein467 or COBRAProtein1531 or COBRAProtein1979 or COBRAProtein3021 or COBRAProtein1167

391. dUDP kinase (EC-2.7.4.6)
   ATP + dUDP -> ADP + dUTP  (unknownCompartment1)
   Genes: COBRAProtein2853 or COBRAProtein85 or COBRAProtein84 or COBRAProtein2619 or COBRAProtein690 or COBRAProtein759 or COBRAProtein2403 or COBRAProtein526

392. dUTP transfer reaction
   dUTP (dutp_c[c][L]) <-> dUTP (dutp_m[m][L])  (unknownCompartment1)

393. ferredoxin-thioredoxin reductase (EC-1.8.7.2)
   2 a reduced ferredoxin iron-sulfur cluster + an oxidized thioredoxin -> 2 H + 2 an oxidized ferredoxin iron-sulfur cluster + a reduced thioredoxin  (unknownCompartment1)
   Genes: COBRAProtein315 or COBRAProtein2182 or COBRAProtein1598

394. sulfate transfer reaction
   sulfate (sulfate_c[c][L]) <-> sulfate (sulfate_m[m][L])  (unknownCompartment1)

395. sulfate transfer (extracellular to cytosol)
   sulfate (sulfate_e[e][L]) <-> sulfate (sulfate_c[c][L])  (unknownCompartment1)

396. 1-oleoyl-2-palmitoyl-phosphatidylglycerol transfer reaction
   1-oleoyl-2-palmitoyl-phosphatidylglycerol (cpd_2183_c[c][L]) <-> 1-oleoyl-2-palmitoyl-phosphatidylglycerol (cpd_2183_p[p][L])  (unknownCompartment1)

397. ribonucleoside-triphosphate reductase (formate)
   H + formate + CTP -> H2O + CO2 + dCTP  (unknownCompartment1)

398. dCTP pyrophosphohydrolase (EC-3.6.1.9,EC-3.6.1.12,EC-3.6.1.65)
   H2O + dCTP -> H + diphosphate + dCMP  (unknownCompartment1)
   Genes: COBRAProtein2705 or COBRAProtein2007 or COBRAProtein1764 or COBRAProtein629 or COBRAProtein617 or COBRAProtein3169 or COBRAProtein788 or COBRAProtein1362 or COBRAProtein55

399. dCMP kinase (EC-2.7.4.25,EC-2.7.4.14,EC-2.7.4.13)
   ATP + dCMP -> ADP + dCDP  (unknownCompartment1)
   Genes: COBRAProtein2614 or COBRAProtein554 or COBRAProtein2657 or COBRAProtein522

400. dCDP kinase (EC-2.7.4.6)
   ATP + dCDP -> ADP + dCTP  (unknownCompartment1)
   Genes: COBRAProtein2853 or COBRAProtein85 or COBRAProtein2619 or COBRAProtein690 or COBRAProtein84 or COBRAProtein759 or COBRAProtein526

401. glycine transaminase (EC-2.6.1.4)
   L-glutamate + glyoxylate -> 2-oxoglutarate + glycine  (unknownCompartment1)
   Genes: COBRAProtein1991 or COBRAProtein225 or COBRAProtein1835 or COBRAProtein1774

402. lysine-ketoglutarate reductase (EC-1.5.1.8)
   NADPH + H + 2-oxoglutarate + L-lysine -> NADP + H2O + L-saccharopine  (unknownCompartment1)
   Genes: COBRAProtein1346 or COBRAProtein1345

403. -
   L-glutamate (glt_c[c][L]) -> L-glutamate (glt_p[p][L])  (unknownCompartment1)

404. glutaminase (EC-3.5.1.38,EC-3.5.1.2)
   H2O + L-glutamine -> L-glutamate + ammonium  (unknownCompartment1)
   Genes: COBRAProtein2413 or COBRAProtein148 or COBRAProtein1975 or COBRAProtein1799 or COBRAProtein707 or COBRAProtein1811 or COBRAProtein1850 or COBRAProtein2892 or COBRAProtein1858 or COBRAProtein1249 or COBRAProtein2106 or COBRAProtein236 or COBRAProtein2088 or COBRAProtein71 or COBRAProtein773 or COBRAProtein749 or COBRAProtein174 or COBRAProtein2105 or COBRAProtein2674 or COBRAProtein241 or COBRAProtein1076 or COBRAProtein2958 or COBRAProtein1678 or COBRAProtein1306

405. carbamoyl phosphate synthetase (EC-6.3.5.5)
   H2O + 2 ATP + L-glutamine + hydrogencarbonate -> 2 H + 2 ADP + phosphate + L-glutamate + carbamoyl phosphate  (unknownCompartment1)
   Genes: COBRAProtein2413 or COBRAProtein148 or COBRAProtein1975 or COBRAProtein1799 or COBRAProtein707

406. -
   carbamoyl phosphate -> H + phosphate + cyanate  (unknownCompartment1)

407. cyanase (EC-4.2.1.104)
   H + cyanate + hydrogencarbonate -> CO2 + carbamate  (unknownCompartment1)
   Genes: COBRAProtein2006

408. carbamate phosphorylase (EC-2.7.2)
   ATP + carbamate -> ADP + carbamoyl phosphate  (unknownCompartment1)
   Genes: COBRAProtein2413 or COBRAProtein148 or COBRAProtein1975 or COBRAProtein1799 or COBRAProtein707

409. L-glutamate-5-semialdehyde transfer reaction
   L-glutamate-5-semialdehyde (l_glutamate_gamma_semialdehyde_c[c][L]) <-> L-glutamate-5-semialdehyde (l_glutamate_gamma_semialdehyde_x[x][L])  (unknownCompartment1)

410. Ornithine--oxo-glutarate aminotransferase (EC-2.6.1.13)
   2-oxoglutarate + L-ornithine <-> L-glutamate + L-glutamate-5-semialdehyde  (unknownCompartment1)
   Genes: COBRAProtein2233

411. glutamine synthetase (EC-6.3.1.2)
   ATP + ammonium + L-glutamate -> H + ADP + phosphate + L-glutamine  (unknownCompartment1)
   Genes: COBRAProtein1329 or COBRAProtein1522 or COBRAProtein2367 or COBRAProtein3076 or COBRAProtein2113 or COBRAProtein1787 or COBRAProtein1977 or COBRAProtein885 or COBRAProtein3092 or COBRAProtein3081 or COBRAProtein3077 or COBRAProtein1100 or COBRAProtein3183 or COBRAProtein2776

412. transport of L-glutamine (EC-3.6.3.21)
   H2O + ATP + L-glutamine -> H + ADP + phosphate + L-glutamine  (unknownCompartment1)
   Genes: COBRAProtein2643 or COBRAProtein1647 or COBRAProtein2384 or COBRAProtein1473 or COBRAProtein2913 or COBRAProtein1419 or COBRAProtein543 or COBRAProtein1011 or COBRAProtein1839 or COBRAProtein2795 or COBRAProtein334 or COBRAProtein1405 or COBRAProtein2369 or COBRAProtein670 or COBRAProtein2139 or COBRAProtein2778

413. glutaminase (EC-3.5.1.38,EC-3.5.1.2)
   H2O + L-glutamine -> ammonium + L-glutamate  (unknownCompartment1)
   Genes: COBRAProtein2413 or COBRAProtein148 or COBRAProtein1975 or COBRAProtein1799 or COBRAProtein707 or COBRAProtein1811 or COBRAProtein1850 or COBRAProtein2892 or COBRAProtein1858 or COBRAProtein1249 or COBRAProtein2106 or COBRAProtein236 or COBRAProtein2088 or COBRAProtein71 or COBRAProtein773 or COBRAProtein749 or COBRAProtein174 or COBRAProtein2105 or COBRAProtein2674 or COBRAProtein241 or COBRAProtein1076 or COBRAProtein2958 or COBRAProtein1678 or COBRAProtein1306

414. glutamate-pyruvate aminotransferase (EC-2.6.1.2)
   pyruvate + L-glutamate -> L-alanine + 2-oxoglutarate  (unknownCompartment1)
   Genes: COBRAProtein158 or COBRAProtein696 or COBRAProtein1991 or COBRAProtein1774 or COBRAProtein1775 or COBRAProtein1989

415. saccharopine dehydrogenase (NAD, L-lysine-forming) (EC-1.5.1.7)
   H2O + NAD + L-saccharopine <-> H + NADH + 2-oxoglutarate + L-lysine  (unknownCompartment1)
   Genes: COBRAProtein1346 or COBRAProtein1345

416. lysine-ketoglutarate reductase (EC-1.5.1.8)
   H + NADPH + 2-oxoglutarate + L-lysine -> H2O + NADP + L-saccharopine  (unknownCompartment1)
   Genes: COBRAProtein1346 or COBRAProtein1345

417. isocitrate dehydrogenase (EC-1.1.1.42)
   NADP + D-threo-isocitrate <-> NADPH + CO2 + 2-oxoglutarate  (unknownCompartment1)
   Genes: COBRAProtein873 or COBRAProtein311 or COBRAProtein2104 or COBRAProtein3436 or COBRAProtein1679 or COBRAProtein3380 or COBRAProtein3097